universal_model_io (krotlkpt/D_glgC_FBA): Putative Transporters
Organism: an organism or community that the file does not name
7 reactions.
The model file names no subsystems; reactions are grouped by the subsystem or pathway that their identifiers have in BiGG, VMH, KEGG or MetaCyc, so a group may be only a fragment of its pathway.

1. Cyanate transport via proton symport (CYNTt2)
   Cyanate [extracellular space] + H+ [extracellular space] -> Cyanate [cytosol] + H+ [cytosol]

2. D-glucarate transport via proton symport, reversible (GLCRt2r)
   D-Glucarate [extracellular space] + H+ [extracellular space] -> D-Glucarate [cytosol] + H+ [cytosol]

3. 4-aminobutyrate/glutamate antiport (GLUABUTt7)
   4-Aminobutanoate [cytosol] + L-Glutamate [extracellular space] -> 4-Aminobutanoate [extracellular space] + L-Glutamate [cytosol]

4. D-galactarte transport via proton symport, reversible (GALCTt2r)
   D-Galactarate [extracellular space] + H+ [extracellular space] -> D-Galactarate [cytosol] + H+ [cytosol]

5. 3-hydroxycinnamic acid transport via proton symport, reversible (HCINNMt2r)
   3-hydroxycinnamic acid [extracellular space] + H+ [extracellular space] -> 3-hydroxycinnamic acid [cytosol] + H+ [cytosol]

6. 3-(3-hydroxyphenyl)propionate transport via proton symport, reversible (HPPPNt2r)
   3-(3-hydroxy-phenyl)propionate [extracellular space] + H+ [extracellular space] -> 3-(3-hydroxy-phenyl)propionate [cytosol] + H+ [cytosol]

7. 3-phenylpropionate transport via proton symport, reversible (PPPNt2r)
   H+ [extracellular space] + Phenylpropanoate [extracellular space] -> H+ [cytosol] + Phenylpropanoate [cytosol]